Pentose phosphate pathway in an organism or community that the file does not name
Subsystem of SRR9205866.asm1 (Gibbons-Lab/2021_microbiome_course_data), a genome-scale metabolic model of an organism or community that the file does not name. It holds 15 reactions and 17 genes.
The model file names no subsystems; reactions are grouped by the subsystem or pathway that their identifiers have in BiGG, VMH, KEGG or MetaCyc, so a group may be only a fragment of its pathway.

- D-Glucose 6-phosphate + Nicotinamide adenine dinucleotide phosphate <-> 6-phospho-D-glucono-1,5-lactone + H+ + Nicotinamide adenine dinucleotide phosphate - reduced in the cytosol. Glucose 6-phosphate dehydrogenase (EC 1.1.1.363, 1.1.1.49), encoded by k141_106_90.
- 6-phospho-D-glucono-1,5-lactone + H2O -> 6-Phospho-D-gluconate + H+ in the cytosol. 6-phosphogluconolactonase (EC 3.1.1.31), encoded by k141_106_89 or k141_106_90 or k141_40_74 or k141_66_94.
- 6-Phospho-D-gluconate -> 2-Dehydro-3-deoxy-D-gluconate 6-phosphate + H2O in the cytosol. 6-phosphogluconate dehydratase (EC 4.2.1.12), encoded by k141_114_168.
- 2-Dehydro-3-deoxy-D-gluconate 6-phosphate -> Glyceraldehyde 3-phosphate + Pyruvate in the cytosol. 2-dehydro-3-deoxy-phosphogluconate aldolase (EC 4.1.2.14, 4.1.2.55), no gene assigned.
- Glyceraldehyde 3-phosphate + Sedoheptulose 7-phosphate <-> D-Erythrose 4-phosphate + D-Fructose 6-phosphate in the cytosol. Transaldolase (EC 2.2.1.2), encoded by k141_63_65.
- Sedoheptulose 1,7-bisphosphate <-> Dihydroxyacetone phosphate + D-Erythrose 4-phosphate in the cytosol. Sedoheptulose 1,7-bisphosphate D-glyceraldehyde-3-phosphate-lyase (EC 4.1.2.13), encoded by k141_57_21.
- D-Erythrose 4-phosphate + D-Xylulose 5-phosphate <-> D-Fructose 6-phosphate + Glyceraldehyde 3-phosphate in the cytosol. Transketolase (EC 2.2.1.1), encoded by k141_107_17 or k141_107_18 or k141_64_16 or (k141_107_17 and k141_107_18).
- Alpha-D-Ribose 5-phosphate + D-Xylulose 5-phosphate <-> Glyceraldehyde 3-phosphate + Sedoheptulose 7-phosphate in the cytosol. Transketolase (EC 2.2.1.1), encoded by k141_107_17 or k141_107_18 or k141_64_16 or (k141_107_17 and k141_107_18).
- ATP + Sedoheptulose 7-phosphate -> ADP + H+ + Sedoheptulose 1,7-bisphosphate in the cytosol. Phosphofructokinase (s7p) (EC 2.7.1.11), encoded by k141_17_104 or k141_59_236.
- H2O + Sedoheptulose 1,7-bisphosphate -> Phosphate + Sedoheptulose 7-phosphate in the cytosol. Sedoheptulose-bisphosphatase (EC 3.1.3.11, 3.1.3.37), encoded by k141_106_50.
- 6-Phospho-D-gluconate + Nicotinamide adenine dinucleotide phosphate -> CO2 + Nicotinamide adenine dinucleotide phosphate - reduced + D-Ribulose 5-phosphate in the cytosol. Phosphogluconate dehydrogenase (EC 1.1.1.351, 1.1.1.44), encoded by k141_106_91.
- D-Ribulose 5-phosphate <-> D-Xylulose 5-phosphate in the cytosol. Ribulose 5-phosphate 3-epimerase (EC 5.1.3.1), encoded by k141_44_124.
- Alpha-D-Ribose 5-phosphate <-> D-Ribulose 5-phosphate in the cytosol. Ribose-5-phosphate isomerase (EC 5.3.1.6), encoded by k141_64_17.
- D-Glucose 6-phosphate <-> Beta D glucose 6 phosphate in the cytosol. Glucose 6 phosphate isomerase (EC 5.1.3.15, 5.3.1.9), encoded by k141_40_63.
- Beta D glucose 6 phosphate + Nicotinamide adenine dinucleotide phosphate -> 6-phospho-D-glucono-1,5-lactone + H+ + Nicotinamide adenine dinucleotide phosphate - reduced in the cytosol. Beta-D-Glucose-6-phosphate NADP+ 1-oxoreductase (EC 1.1.1.363, 1.1.1.49), encoded by k141_106_90.

Genes: k141_114_168, k141_57_21, k141_106_90, k141_40_63, k141_106_91, k141_17_104, k141_59_236, k141_106_89, k141_40_74, k141_66_94, k141_44_124, k141_64_17, k141_106_50, k141_63_65, k141_107_17, k141_107_18, k141_64_16